One subsystem of Serinicoccus-marinus (paromita98/RECONSTRUCTION-OF-GENOME-SCALE-METABOLIC-MODEL), a genome-scale metabolic model of Serinicoccus marinus: 5 reactions and 1 gene.

- H2O + GTP → 2 H+ + Formate + 7,8-Dihydroneopterin 3'-triphosphate in the cytosol. GTP 7,8-8,9-dihydrolase (EC 3.5.4.16), encoded by NZ_CP043808_1_421067_421621. KEGG R00424; MetaNetX MNXR100453.
- H2O + Formamidopyrimidine nucleoside triphosphate ⇌ H+ + Formate + 2,5-Diaminopyrimidine nucleoside triphosphate in the cytosol. formamidopyrimidine nucleoside triphosphate amidohydrolase (EC 3.5.4.16), encoded by NZ_CP043808_1_421067_421621. MetaNetX MNXR105382.
- 2,5-Diaminopyrimidine nucleoside triphosphate ⇌ 2,5-Diamino-6-(5'-triphosphoryl-3',4'-trihydroxy-2'-oxopentyl)- amino-4-oxopyrimidine in the cytosol. 2,5-Diaminopyrimidine nucleoside triphosphate mutase (EC 3.5.4.16), encoded by NZ_CP043808_1_421067_421621. KEGG R05048; MetaNetX MNXR105383.
- 2,5-Diamino-6-(5'-triphosphoryl-3',4'-trihydroxy-2'-oxopentyl)- amino-4-oxopyrimidine → H2O + 7,8-Dihydroneopterin 3'-triphosphate in the cytosol. 2-Amino-4-hydroxy-6-(erythro-1,2,3-trihydroxypropyl) dihydropteridine triphosphate hydrolase (EC 3.5.4.16), encoded by NZ_CP043808_1_421067_421621. KEGG R04639; MetaNetX MNXR105370.
- H2O + GTP → H+ + Formamidopyrimidine nucleoside triphosphate in the cytosol. GTP 8,9-hydrolase (EC 3.5.4.16), encoded by NZ_CP043808_1_421067_421621. MetaNetX MNXR105308.

Subsystem: threo-tetrahydrobiopterin biosynthesis